Pathway: Sulfur cycle - Euhalothece natronophila
KEGG pathway enn01320
Organism: Euhalothece natronophila (Prokaryotes > Bacteria > Cyanobacteriota > Euhalothece)
Genes are placed on KEGG's reference pathway by orthology. The organism may not use every step.
Only part of this genome's gene assignments is listed here.
Class: Pathway map

[Assimilatory sulfate reduction, sulfate => H2S (module M00176, complete in this genome)]
Step 1: Sulfate => Adenylyl sulfate. ATP + Sulfate <=> Diphosphate + Adenylyl sulfate (R00529, EC 2.7.7.4). Catalysed by sulfate adenylyltransferase: sat (FRE64_06945).
Step 2: Adenylyl sulfate => 3'-Phosphoadenylyl sulfate. ATP + Adenylyl sulfate <=> ADP + 3'-Phosphoadenylyl sulfate (R00509, EC 2.7.1.25). Catalysed by adenylylsulfate kinase: cysC (FRE64_01855).
Step 3: 3'-Phosphoadenylyl sulfate => Sulfite. Thioredoxin + 3'-Phosphoadenylyl sulfate <=> Thioredoxin disulfide + Sulfite + Adenosine 3',5'-bisphosphate (R02021, EC 1.8.4.8). Catalysed by phosphoadenosine phosphosulfate reductase: cysH (FRE64_13350).
Step 4: Sulfite => Hydrogen sulfide. Hydrogen sulfide + 6 Oxidized ferredoxin + 3 H2O <=> Sulfite + 6 Reduced ferredoxin + 6 H+ (R00859, EC 1.8.7.1). Catalysed by sulfite reductase (ferredoxin): sir (FRE64_07775).

[Further reactions]
Hydrogen sulfide => L-Cysteine. O-Acetyl-L-serine + Hydrogen sulfide <=> L-Cysteine + Acetate (R00897, EC 2.5.1.47). Catalysed by cysteine synthase: cysK (FRE64_02065), FRE64_11060, cysK (FRE64_13970).

[Modules complete in this genome]
Cysteine biosynthesis, serine => cysteine (M00021)
Assimilatory sulfate reduction, sulfate => H2S (M00176)
